# beta-Alanine metabolism - Burkholderia mallei SAVP1
KEGG pathway bmv00410
Organism: Burkholderia mallei SAVP1 (Prokaryotes > Bacteria > Betaproteobacteria > Burkholderia)
Projected from a reference pathway through KEGG orthologs, so not all of it need apply to this organism.
Class: Metabolism > Metabolism of other amino acids

[Reactions]
Propenoyl-CoA <=> 3-Hydroxypropionyl-CoA. 3-Hydroxypropionyl-CoA <=> Propenoyl-CoA + H2O (R03045, EC 4.2.1.17). Catalysed by enoyl-CoA hydratase: fadB1 (BMASAVP1_0632); 3-hydroxyacyl-CoA dehydrogenase / enoyl-CoA hydratase / 3-hydroxybutyryl-CoA epimerase: BMASAVP1_A3485.
3-Oxopropanoate => Acetyl-CoA. 3-Oxopropanoate + CoA + NAD+ <=> Acetyl-CoA + CO2 + NADH + H+ (R00705, EC 1.2.1.18, 1.2.1.27). Catalysed by malonate-semialdehyde dehydrogenase (acetylating) / methylmalonate-semialdehyde dehydrogenase: mmsA-2 (BMASAVP1_0493), mmsA (BMASAVP1_A3379).
3-Oxopropanoate => Acetyl-CoA. 3-Oxopropanoate + CoA + NADP+ <=> Acetyl-CoA + CO2 + NADPH + H+ (R00706, EC 1.2.1.18). Catalysed by malonate-semialdehyde dehydrogenase (acetylating) / methylmalonate-semialdehyde dehydrogenase: mmsA-2, mmsA.
3-Oxopropanoate <=> beta-Alanine. L-Alanine + 3-Oxopropanoate <=> Pyruvate + beta-Alanine (R00907, EC 2.6.1.18). Catalysed by beta-alanine--pyruvate transaminase: BMASAVP1_0494, aptA (BMASAVP1_A0734).
beta-Alanine => Pantothenate. ATP + (R)-Pantoate + beta-Alanine <=> AMP + Diphosphate + Pantothenate (R02473, EC 6.3.2.1). Catalysed by pantoate--beta-alanine ligase: panC (BMASAVP1_A2312).
L-Aspartate => beta-Alanine. L-Aspartate <=> beta-Alanine + CO2 (R00489, EC 4.1.1.11). Catalysed by aspartate 1-decarboxylase: panD (BMASAVP1_A2313).
3-Ureidopropionate <=> beta-Alanine. 3-Ureidopropionate + H2O <=> beta-Alanine + CO2 + Ammonia (R00905, EC 3.5.1.6). Catalysed by beta-ureidopropionase / N-carbamoyl-L-amino-acid hydrolase: amaB-1 (BMASAVP1_A0702).
3-Aminopropanal => beta-Alanine. 3-Aminopropanal + NAD+ + H2O <=> beta-Alanine + NADH + H+ (R00904, EC 1.2.1.3). Catalysed by aldehyde dehydrogenase (NAD+): aldA (BMASAVP1_A1793), BMASAVP1_A2278.
4-Aminobutyraldehyde => 4-Aminobutanoate. 4-Aminobutyraldehyde + NAD+ + H2O <=> 4-Aminobutanoate + NADH + H+ (R02549, EC 1.2.1.3). Catalysed by aldehyde dehydrogenase (NAD+): aldA, BMASAVP1_A2278.

[Compounds on the reference map, across all species]
Acetyl-CoA; L-Aspartate; Malonyl-CoA; beta-Alanine; Propanoyl-CoA; Uracil; L-Histidine; 3-Oxopropanoate; Spermidine; 4-Aminobutanoate; Malonate; Carnosine; 5,6-Dihydrouracil; 4-Aminobutyraldehyde; Spermine; Propynoate; Pantothenate; Propenoyl-CoA; 1,3-Diaminopropane; 3-Hydroxypropanoate; N-Acetyl-beta-alanine; beta-Alanyl-N(pi)-methyl-L-histidine; beta-Alanyl-CoA; 3-Ureidopropionate; D-4'-Phosphopantothenate; Quinolinate; beta-Alanyl-L-arginine; beta-Alanyl-L-lysine; 3-Aminopropanal; 3-Hydroxypropionyl-CoA; beta-Nitropropanoate; 3-Aminopropiononitrile

[Related pathways]
Fatty acid biosynthesis; Pyrimidine metabolism; Alanine, aspartate and glutamate metabolism; Arginine and proline metabolism; Cyanoamino acid metabolism; Propanoate metabolism; Pantothenate and CoA biosynthesis
